Cardiolipin Biosynthesis CL(8:0/15:0/15:0/22:0) (SMP0310792)

Organism: Mus musculus
Category: Metabolite Pathway / Metabolic

Description
Cardiolipin (CL) is an important component of the inner mitochondrial membrane where it constitutes about 20% of the total lipid composition. It is essential for the optimal function of numerous enzymes that are involved in mitochondrial energy metabolism (Wikipedia). Cardiolipin biosynthesis occurs mainly in the mitochondria, but there also exists an alternative synthesis route for CDP-diacylglycerol that takes place in the endoplasmic reticulum. This second route may supplement this pathway. All membrane-localized enzymes are coloured dark green in the image. First, dihydroxyacetone phosphate (or glycerone phosphate) from glycolysis is used by the cytosolic enzyme glycerol-3-phosphate dehydrogenase [NAD(+)] to synthesize sn-glycerol 3-phosphate. Second, the mitochondrial outer membrane enzyme glycerol-3-phosphate acyltransferase esterifies an acyl-group to the sn-1 position of sn-glycerol 3-phosphate to form 1-acyl-sn-glycerol 3-phosphate (lysophosphatidic acid or LPA). Third, the enzyme 1-acyl-sn-glycerol-3-phosphate acyltransferase converts LPA into phosphatidic acid (PA or 1,2-diacyl-sn-glycerol 3-phosphate) by esterifying an acyl-group to the sn-2 position of the glycerol backbone. PA is then transferred to the inner mitochondrial membrane to continue cardiolipin synthesis. Fourth, magnesium-dependent phosphatidate cytidylyltransferase catalyzes the conversion of PA into CDP-diacylglycerol. Fifth, CDP-diacylglycerol--glycerol-3-phosphate 3-phosphatidyltransferase synthesizes phosphatidylglycerophosphate (PGP). Sixth, phosphatidylglycerophosphatase and protein-tyrosine phosphatase dephosphorylates PGP to form phosphatidylglycerol (PG). Last, cardiolipin synthase catalyzes the synthesis of cardiolipin by transferring a phosphatidyl group from a second CDP-diacylglycerol to PG. It requires a divalent metal cation cofactor.

Proteins
Glycerol-3-phosphate dehydrogenase [NAD(+)], cytoplasmic (Gpd1, P13707); Glycerol-3-phosphate dehydrogenase [NAD(+)], cytoplasmic (Gpd1, Q5DTS5); 1-Acyl-sn-glycerol-3-phosphate acyltransferase epsilon (Agpat5, Q9D1E8); 1-acyl-sn-glycerol-3-phosphate acyltransferase epsilon (Agpat5, Q8CGN6); Phosphatidate cytidylyltransferase 2 (Cds2, Q99L43); Phosphatidate cytidylyltransferase 2 (Cds2, Q6NSU1); CDP-diacylglycerol--glycerol-3-phosphate 3-phosphatidyltransferase, mitochondrial (Pgs1, Q8BHF7); CDP-diacylglycerol--glycerol-3-phosphate 3-phosphatidyltransferase, mitochondrial (Pgs1, Q8R4R7); Phosphatidylglycerophosphatase and protein-tyrosine phosphatase 1 (Ptpmt1, Q66GT5); Phosphatidylglycerophosphatase and protein-tyrosine phosphatase 1 (Ptpmt1, Q9D622); Glycerol-3-phosphate acyltransferase; Cardiolipin synthase

Genes in the diagram
Gpam, Crls1

Metabolites
CDP-DG(15:0/22:0); Coenzyme A; Cytidine monophosphate; Cytidine triphosphate; Dihydroxyacetone phosphate; Glycerol 3-phosphate; Hydrogen Ion; LysoPA(8:0/0:0); NAD; NADH; Octanoyl-CoA; PA(8:0/15:0); Pentadecanoyl-CoA; PG(16:0/16:0); Phosphate; Pyrophosphate; Water

Reactions among these elements
1. Dihydroxyacetone phosphate + NADH => Glycerol 3-phosphate + NAD; catalyst: Glycerol-3-phosphate dehydrogenase [NAD(+)], cytoplasmic (Gpd1)
2. Octanoyl-CoA + Glycerol 3-phosphate => Coenzyme A + LysoPA(8:0/0:0); catalyst: Glycerol-3-phosphate acyltransferase (Gpam)
3. LysoPA(8:0/0:0) + Pentadecanoyl-CoA => Coenzyme A + PA(8:0/15:0); catalyst: 1-Acyl-sn-glycerol-3-phosphate acyltransferase epsilon

References
PMID 3027100, PMID 3755721, PMID 3015943, PMID 1721057, PMID 16682971, PMID 16141072